A KEGG organism pathway
Organism: Pseudomonas aeruginosa PAO1-VE2 (Prokaryotes > Bacteria > other Gammaproteobacteria > Pseudomonas)
Genes are placed on KEGG's reference pathway by orthology. The organism may not use every step.

[Reaction sequence 1]
1) Pyruvate => (S)-2-Acetolactate. (S)-2-Acetolactate + CO2 <=> 2 Pyruvate (R00226, EC 2.2.1.6). Catalysed by acetolactate synthase I/II/III large subunit: N296_1458, N296_2099, N296_3629, N296_4312, ilvB (N296_4859); acetolactate synthase I/III small subunit: ilvN (N296_4858).
2) (S)-2-Acetolactate <=> 3-Hydroxy-3-methyl-2-oxobutanoic acid (R05071, EC 1.1.1.86). Catalysed by ketol-acid reductoisomerase: ilvC (N296_4857).
3) 3-Hydroxy-3-methyl-2-oxobutanoic acid <=> (R)-2,3-Dihydroxy-3-methylbutanoate. (R)-2,3-Dihydroxy-3-methylbutanoate + NADP+ <=> 3-Hydroxy-3-methyl-2-oxobutanoic acid + NADPH + H+ (R04440, EC 1.1.1.86). Catalysed by ketol-acid reductoisomerase: ilvC.
  Alternative to steps 2-3: (S)-2-Acetolactate => (R)-2,3-Dihydroxy-3-methylbutanoate. (R)-2,3-Dihydroxy-3-methylbutanoate + NADP+ <=> (S)-2-Acetolactate + NADPH + H+ (R04439, EC 1.1.1.86). Catalysed by ketol-acid reductoisomerase: ilvC.
4) (R)-2,3-Dihydroxy-3-methylbutanoate => 3-Methyl-2-oxobutanoic acid. (R)-2,3-Dihydroxy-3-methylbutanoate <=> 3-Methyl-2-oxobutanoic acid + H2O (R04441, EC 4.2.1.9). Catalysed by dihydroxy-acid dehydratase: ilvD (N296_362).
5) 3-Methyl-2-oxobutanoic acid => L-Valine. L-Valine + 2-Oxoglutarate <=> 3-Methyl-2-oxobutanoic acid + L-Glutamate (R01214, EC 2.6.1.42). Catalysed by branched-chain amino acid aminotransferase: ilvE (N296_5186).
6) New starting compound: 2-Oxobutanoate => (S)-2-Aceto-2-hydroxybutanoate. Pyruvate + 2-Oxobutanoate <=> (S)-2-Aceto-2-hydroxybutanoate + CO2 (R08648, EC 2.2.1.6). Catalysed by acetolactate synthase I/II/III large subunit: N296_1458, N296_2099, N296_3629, N296_4312, ilvB; acetolactate synthase I/III small subunit: ilvN.
7) (S)-2-Aceto-2-hydroxybutanoate <=> (R)-3-Hydroxy-3-methyl-2-oxopentanoate (R05069, EC 1.1.1.86). Catalysed by ketol-acid reductoisomerase: ilvC.
8) (R)-3-Hydroxy-3-methyl-2-oxopentanoate <=> (R)-2,3-Dihydroxy-3-methylpentanoate. (R)-2,3-Dihydroxy-3-methylpentanoate + NADP+ <=> (R)-3-Hydroxy-3-methyl-2-oxopentanoate + NADPH + H+ (R05068, EC 1.1.1.86). Catalysed by ketol-acid reductoisomerase: ilvC.
9) (R)-2,3-Dihydroxy-3-methylpentanoate => (S)-3-Methyl-2-oxopentanoic acid. (R)-2,3-Dihydroxy-3-methylpentanoate <=> (S)-3-Methyl-2-oxopentanoic acid + H2O (R05070, EC 4.2.1.9). Catalysed by dihydroxy-acid dehydratase: ilvD.
10) (S)-3-Methyl-2-oxopentanoic acid => L-Isoleucine. L-Isoleucine + 2-Oxoglutarate <=> (S)-3-Methyl-2-oxopentanoic acid + L-Glutamate (R02199, EC 2.6.1.42). Catalysed by branched-chain amino acid aminotransferase: ilvE.

[Reaction sequence 2]
1) 3-Methyl-2-oxobutanoic acid + Acetyl-CoA => alpha-Isopropylmalate. alpha-Isopropylmalate + CoA <=> Acetyl-CoA + 3-Methyl-2-oxobutanoic acid + H2O (R01213, EC 2.3.3.13). Catalysed by 2-isopropylmalate synthase: leuA (N296_3917).
2) alpha-Isopropylmalate <=> (2R,3S)-3-Isopropylmalate. alpha-Isopropylmalate <=> 2-Isopropylmaleate + H2O (R03968, EC 4.2.1.33). Catalysed by 3-isopropylmalate/(R)-2-methylmalate dehydratase large subunit: leuC (N296_3230); 3-isopropylmalate/(R)-2-methylmalate dehydratase small subunit: leuD (N296_3229). Then: (2R,3S)-3-Isopropylmalate <=> 2-Isopropylmaleate + H2O (R04001, EC 4.2.1.33). Catalysed by 3-isopropylmalate/(R)-2-methylmalate dehydratase large subunit: leuC; 3-isopropylmalate/(R)-2-methylmalate dehydratase small subunit: leuD.
3) (2R,3S)-3-Isopropylmalate => 4-Methyl-2-oxopentanoate. (2R,3S)-3-Isopropylmalate + NAD+ <=> (2S)-2-Isopropyl-3-oxosuccinate + NADH + H+ (R04426, EC 1.1.1.85). Catalysed by 3-isopropylmalate dehydrogenase: leuB (N296_3227). Then: 4-Methyl-2-oxopentanoate + CO2 <=> (2S)-2-Isopropyl-3-oxosuccinate (R01652). Non-enzymatic.

[Reaction sequence 3 (genes listed for only part of it)]
1) Pyruvate => (R)-2-Methylmalate. Reaction R07399. No gene is listed for this step.
2) (R)-2-Methylmalate => 2-Methylmaleate. (R)-2-Methylmalate <=> 2-Methylmaleate + H2O (R03896, EC 4.2.1.35). Catalysed by 3-isopropylmalate/(R)-2-methylmalate dehydratase large subunit: leuC; 3-isopropylmalate/(R)-2-methylmalate dehydratase small subunit: leuD.
3) 2-Methylmaleate => D-erythro-3-Methylmalate. 2-Methylmaleate + H2O <=> D-erythro-3-Methylmalate (R03898, EC 4.2.1.35). Catalysed by 3-isopropylmalate/(R)-2-methylmalate dehydratase large subunit: leuC; 3-isopropylmalate/(R)-2-methylmalate dehydratase small subunit: leuD.
4) D-erythro-3-Methylmalate => 2-Oxobutanoate. 2-Oxobutanoate + CO2 + NADH + H+ <=> D-erythro-3-Methylmalate + NAD+ (R00994, EC 1.1.1.85). Catalysed by 3-isopropylmalate dehydrogenase: leuB.

[Further reactions]
  L-Threonine => 2-Oxobutanoate. L-Threonine <=> 2-Oxobutanoate + Ammonia (R00996, EC 4.3.1.19). Catalysed by threonine dehydratase: ilvA (N296_1366), ilvA (N296_339), N296_878.
  3-Methyl-2-oxobutanoic acid <=> L-Valine. L-Valine + Pyruvate <=> 3-Methyl-2-oxobutanoic acid + L-Alanine (R01215, EC 2.6.1.66). Catalysed by alanine-synthesizing transaminase: N296_2930.
  3-Methyl-2-oxobutanoic acid => L-Valine. L-Valine + H2O + NAD+ <=> 3-Methyl-2-oxobutanoic acid + Ammonia + NADH + H+ (R01434, EC 1.4.1.9). Catalysed by leucine dehydrogenase: ldh (N296_3540).
  (S)-3-Methyl-2-oxopentanoic acid => L-Isoleucine. L-Isoleucine + NAD+ + H2O <=> (S)-3-Methyl-2-oxopentanoic acid + Ammonia + NADH + H+ (R02196, EC 1.4.1.9). Catalysed by leucine dehydrogenase: ldh.
  L-Leucine <=> 4-Methyl-2-oxopentanoate. L-Leucine + H2O + NAD+ <=> 4-Methyl-2-oxopentanoate + Ammonia + NADH + H+ (R01088, EC 1.4.1.9). Catalysed by leucine dehydrogenase: ldh.
  L-Leucine <=> 4-Methyl-2-oxopentanoate. L-Leucine + 2-Oxoglutarate <=> 4-Methyl-2-oxopentanoate + L-Glutamate (R01090, EC 2.6.1.42). Catalysed by branched-chain amino acid aminotransferase: ilvE.

The pathway described above: Valine, leucine and isoleucine biosynthesis - Pseudomonas aeruginosa PAO1-VE2
KEGG pathway paei00290
Class: Metabolism > Amino acid metabolism

[Modules complete in this genome]
  Valine/isoleucine biosynthesis, pyruvate => valine / 2-oxobutanoate => isoleucine (M00019)
  Isoleucine biosynthesis, threonine => 2-oxobutanoate => isoleucine (M00570)
  Leucine biosynthesis, 2-oxoisovalerate => 2-oxoisocaproate (M00432)
